# Phosphatidylethanolamine Biosynthesis PE(18:3(9Z,12Z,15Z)/18:2(9Z,12Z)) (SMP0131417)

Organism: Mus musculus
Category: Metabolite Pathway / Metabolic

## Summary
Phosphatidylethanolamines (PE) are a class of phospholipids that incorporate a phosphoric acid headgroup into a diacylglycerol backbone. They are the second most abundant phospholipid in eukaryotic cell membranes, and contrary to phosphatidylcholine, it is concentrated with phosphatidylserine in the cell membrane's inner leaflet. In Homo sapiens, there exist two phosphatidylethanolamine biosynthesis pathways. In the visualization, all enzymes that are dark green in colour are membrane-localized. The first pathway synthesizes phosphatidylethanolamine from ethanolamine via the Kennedy pathway. First, the cytosol-localized enzyme choline/ethanolamine kinase catalyzes the conversion of choline into phosphocholine. Second, choline-phosphate cytidylyltransferase, localized to the endoplasmic reticulum membrane, catalyzes the conversion of phosphocholine to CDP-choline. Last, choline/ethanolaminephosphotransferase catalyzes phosphatidylcholine biosynthesis from CDP-choline. It requires either magnesium or manganese ions as cofactors. Phosphatidylethanolamine is also synthesized from phosphatidylserine at the mitochondrial inner membrane by phosphatidylserine decarboxylase. Phosphatidylserine, itself, is synthesized using a base-exchange reaction with phosphatidylcholine. This reaction is catalyzed by phosphatidylserine synthase which is located in the endoplasmic reticulum membrane.

## Proteins
Ethanolamine-phosphate cytidylyltransferase (Pcyt2, Q922E4)

## Metabolites
Adenosine diphosphate; Adenosine triphosphate; Carbon dioxide; CDP-ethanolamine; Choline; Cytidine monophosphate; Cytidine triphosphate; DG(18:3(9Z,12Z,15Z)/18:2(9Z,12Z)/0:0); Ethanolamine; Hydrogen Ion; L-Serine; O-Phosphoethanolamine; PC(18:3(9Z,12Z,15Z)/18:2(9Z,12Z)); PE(18:3(9Z,12Z,15Z)/18:2(9Z,12Z)); Phosphatidylcholine; PS(18:3(9Z,12Z,15Z)/18:2(9Z,12Z)); Pyrophosphate

## Reactions among these elements
1. Ethanolamine + Adenosine triphosphate => O-Phosphoethanolamine + Adenosine diphosphate + Hydrogen Ion; enzyme: Choline/ethanolamine kinase (Chka)
2. Cytidine triphosphate + O-Phosphoethanolamine => Pyrophosphate + CDP-ethanolamine; enzyme: Ethanolamine-phosphate cytidylyltransferase (Pcyt2)
3. CDP-ethanolamine + DG(18:3(9Z,12Z,15Z)/18:2(9Z,12Z)/0:0) => Cytidine monophosphate + PE(18:3(9Z,12Z,15Z)/18:2(9Z,12Z)); enzyme: Choline/ethanolaminephosphotransferase
4. PC(18:3(9Z,12Z,15Z)/18:2(9Z,12Z)) + L-Serine => Choline + PS(18:3(9Z,12Z,15Z)/18:2(9Z,12Z)); enzyme: Phosphatidylserine synthase
5. PS(18:3(9Z,12Z,15Z)/18:2(9Z,12Z)) => PE(18:3(9Z,12Z,15Z)/18:2(9Z,12Z)) + Carbon dioxide; enzyme: Phosphatidylserine decarboxylase

## References
PMID 9714798, PMID 10706593, PMID 19468303, PMID 15489334, PMID 21183079, PMID 9516423